Aminosugar metabolism in Bacteroides sp. 4_3_47FAA
Subsystem of AGORA 1.03 Bacteroides sp. 4_3_47FAA, a genome-scale metabolic model of Bacteroides sp. 4_3_47FAA. It holds 15 reactions and 31 genes.

- N-acetylneuraminate → N-acetyl-D-mannosamine + pyruvate in the cytosol. N-Acetylneuraminate lyase (EC 4.1.3.3), encoded by 457394.3.peg.791.
- N-acetyl-D-glucosamine ⇌ N-acetyl-D-mannosamine in the cytosol. N-Acetylglucosamine 2-Epimerase (EC 5.1.3.8), encoded by 457394.3.peg.790.
- H2O + UDP-N-acetyl-alpha-D-glucosamine(2-) ⇌ N-acetyl-D-mannosamine + H+ + UDP in the cytosol. UDP-N-acetyl-D-glucosamine 2-epimerase (Hydrolysis) (EC 3.2.1.183, 5.1.3.14, 5.1.3.7), encoded by 457394.3.peg.1257.
- N,N-diacetylchitobiose + H2O ⇌ 2 N-acetyl-D-glucosamine in the cytosol. Hexosaminidase (EC 3.2.1.52), encoded by 457394.3.peg.1365 or 457394.3.peg.1489 or (457394.3.peg.1545 and 457394.3.peg.2458) or (457394.3.peg.1710 and 457394.3.peg.769 and 457394.3.peg.771) or 457394.3.peg.2781 or 457394.3.peg.2952 or 457394.3.peg.4574 or 457394.3.peg.550 or 457394.3.peg.765.
- N-acetyl-D-glucosamine + ATP → N-acetyl-D-glucosamine 6-phosphate(2-) + ADP + H+ in the cytosol. N-Acetylglucosamine Kinase (EC 2.7.1.59), no gene assigned.
- N-acetyl-D-glucosamine 6-phosphate(2-) + H2O → acetate + D-Glucosamine 6-phosphate in the cytosol. N-Acetylglucosamine-6-Phosphate Deacetylase (EC 3.5.1.25), encoded by 457394.3.peg.1459 or 457394.3.peg.774.
- D-Glucosamine 6-phosphate + H2O → D-Fructose 6-phosphate + Ammonium in the cytosol. Glucosamine-6-Phosphate Deaminase (EC 3.5.99.6), encoded by 457394.3.peg.787 and 457394.3.peg.788.
- D-Fructose 6-phosphate + L-glutamine → D-Glucosamine 6-phosphate + L-glutamate(1-) in the cytosol. Glutamine-Fructose-6-Phosphate Transaminase (EC 2.6.1.16), encoded by 457394.3.peg.1823 or 457394.3.peg.884.
- N-Acetyl-D-glucosamine 1-phosphate + H+ + UTP → Diphosphate + UDP-N-acetyl-alpha-D-glucosamine(2-) in the cytosol. UDP-N-Acetylglucosamine Diphosphorylase (EC 2.7.7.23), encoded by 457394.3.peg.922.
- UDP-N-acetyl-alpha-D-glucosamine(2-) ⇌ UDP-N-acetyl-D-mannosamine in the cytosol. UDP-N-acetylglucosamine 2-epimerase (EC 5.1.3.14), encoded by 457394.3.peg.1257.
- UDP-N-acetyl-D-mannosamine + Undecaprenyl diphospho N-acetyl-glucosamine ⇌ N-Acetyl-beta-D-mannosaminyl-1,4-N-acetyl-D- glucosaminyldiphosphoundecaprenol + H+ + UDP in the cytosol. beta-1,4-N-acetylmannosaminyltransferase, encoded by 457394.3.peg.1167 or 457394.3.peg.3684 or 457394.3.peg.973.
- UDP-N-acetyl-alpha-D-glucosamine(2-) ⇌ UDP-N-acetyl-D-galactosamine(2-) in the cytosol. UDP-N-Acetylglucosamine 4-Epimerase (EC 5.1.3.2, 5.1.3.7), encoded by 457394.3.peg.1017 or 457394.3.peg.966.
- (R)-3-Hydroxytetradecanoyl-[acyl-carrier protein] + UDP-N-acetyl-alpha-D-glucosamine(2-) ⇌ acyl carrier protein + UDP-3-O-(3-hydroxytetradecanoyl)-N-acetylglucosamine in the cytosol. UDP-N-acetylglucosamine acyltransferase (EC 2.3.1.129), encoded by 457394.3.peg.1502 or 457394.3.peg.3751.
- Phosphoenolpyruvate + UDP-N-acetyl-alpha-D-glucosamine(2-) ⇌ phosphate + UDP-N-acetyl-3-O-(1-carboxyvinyl)-D-glucosamine in the cytosol. UDP-N-acetylglucosamine 1-carboxyvinyltransferase (EC 2.5.1.7), encoded by 457394.3.peg.4129.
- UDP-D-galactose(2-) → UDP-D-galacto-1,4-furanose in the cytosol. UDPgalactopyranose mutase (EC 5.4.99.9), encoded by 457394.3.peg.136.